Path2Models BMID000000142619: Glyoxylate and dicarboxylate metabolism
Organism: Mycobacterium smegmatis JS623
25 reactions and 65 genes.
The model assigns no subsystems; reactions are grouped by the KEGG pathway of their KEGG reaction, so a group may be only a fragment of its pathway. Arrows are two-way because the pipeline did not curate directions.

reaction | equation | compartment | EC | gene rule | PMID
MNXR30609_i: isocitrate hydro-lyase (cis-aconitate-forming) | H2O + cis-aconitate(3-) <-> isocitrate(3-) | intracellular | 4.2.1.3 | Mycsm_02898 | -
MNXR31733_i: isocitrate glyoxylate-lyase (succinate-forming) | isocitrate(3-) <-> succinate(2-) + glyoxylate | intracellular | 4.1.3.1 | Mycsm_00523 or Mycsm_03482 | -
MNXR3388_i: acetyl-CoA:glyoxylate C-acetyltransferase (thioester-hydrolysing, carboxymethyl-forming) | H2O + acetyl-CoA(4-) + glyoxylate <-> H(+) + CoA + (S)-malate | intracellular | 2.3.3.9, 4.1.3.2 | Mycsm_03268 | -
MNXR3464_i: (S)-malate:NAD+ oxidoreductase | H(+) + NADH(2-) + oxaloacetate <-> NAD(+) + (S)-malate | intracellular | 1.1.1.299, 1.1.1.37, 1.1.1.38 | Mycsm_04842 | -
MNXR2200_i: Formate:NAD+ oxidoreductase | formate + NAD(+) <-> NADH(2-) + CO(2) | intracellular | 1.2.1.2 | Mycsm_01498 or Mycsm_01499 or Mycsm_01500 or Mycsm_01501 | -
MNXR5981_i: oxalyl-CoA carboxy-lyase (formyl-CoA-forming) | H(+) + oxalyl-CoA(5-) <-> CO(2) + formyl-CoA(4-) | intracellular | 4.1.1.8 | Mycsm_01496 | -
MNXR3998_i: Oxalate carboxy-lyase | H(+) + oxalate(2-) <-> CO(2) + formate | intracellular | 4.1.1.2 | Mycsm_06251 | -
MNXR2736_i: glyoxylate carboxy-lyase (dimerizing; tartronate-semialdehyde-forming) | H(+) + 2 glyoxylate <-> CO(2) + 2-hydroxy-3-oxopropanoate | intracellular | 4.1.1.47 | Mycsm_01513 | -
MNXR3014_i: hydroxypyruvate aldose-ketose-isomerase | 3-hydroxypyruvate <-> 2-hydroxy-3-oxopropanoate | intracellular | 5.3.1.22 | Mycsm_01515 or Mycsm_04238 | -
MNXR2758_i: glycine synthase | glycine + (6S)-5,6,7,8-tetrahydrofolate + NAD(+) <-> NADH(2-) + CO(2) + NH4(+) + (6R)-5,10-methylenetetrahydrofolate | intracellular | 1.4.4.2, 1.8.1.4, 2.1.2.10 | Mycsm_03260 or Mycsm_03914 | -
MNXR2619_i: 5,10-Methylenetetrahydrofolate:glycine hydroxymethyltransferase | (6R)-5,10-methylenetetrahydrofolate + H2O + glycine <-> L-serine + (6S)-5,6,7,8-tetrahydrofolate | intracellular | 2.1.2.1 | Mycsm_03746 or Mycsm_05067 or Mycsm_03914 | -
MNXR5465_i: L-Serine:glyoxylate aminotransferase | L-serine + glyoxylate <-> glycine + 3-hydroxypyruvate | intracellular | 2.6.1.45 | Mycsm_03746 or Mycsm_05067 | -
MNXR2317_i: 10-Formyltetrahydrofolate amidohydrolase | H2O + 10-formyltetrahydrofolate(2-) <-> H(+) + formate + (6S)-5,6,7,8-tetrahydrofolate | intracellular | 3.5.1.10 | Mycsm_02088 | -
MNXR2273_i: Formamide amidohydrolase | formamide + H2O <-> NH4(+) + formate | intracellular | 3.5.1.49 | Mycsm_00616 | -
MNXR32767_i: L-Glutamate:ammonia ligase (ADP-forming) | H(+) + L-glutamine zwitterion + ADP + phosphate <-> NH4(+) + ATP + L-glutamate | intracellular | 6.3.1.2 | Mycsm_02448 or Mycsm_03341 or Mycsm_03353 or Mycsm_03925 or Mycsm_03932 or Mycsm_04125 or Mycsm_04248 or Mycsm_04755 or Mycsm_06041 | -
MNXR443_i: citrate hydro-lyase (cis-aconitate-forming) | H2O + cis-aconitate(3-) <-> citrate | intracellular | 4.2.1.3, 4.2.1.4 | Mycsm_02898 | -
MNXR1298_i: acetyl-CoA:oxaloacetate C-acetyltransferase (thioester-hydrolysing) | H2O + acetyl-CoA(4-) + oxaloacetate <-> H(+) + CoA + citrate | intracellular | 2.3.3.1, 2.3.3.3, 4.1.3.7 | Mycsm_05438 or Mycsm_05442 or Mycsm_04390 or Mycsm_04852 or Mycsm_06391 | -
MNXR341_i: Acetyl-CoA:acetyl-CoA C-acetyltransferase | CoA + acetoacetyl-CoA(4-) <-> 2 acetyl-CoA(4-) | intracellular | 2.3.1.16, 2.3.1.9 | Mycsm_00198 or Mycsm_02093 or Mycsm_02106 or Mycsm_03299 or Mycsm_04462 or Mycsm_04579 or Mycsm_04632 or Mycsm_05090 or Mycsm_05286 or Mycsm_05358 or Mycsm_05492 or Mycsm_05756 or Mycsm_05808 or Mycsm_05820 or Mycsm_06602 or Mycsm_06644 | -
MNXR2756_i: ATP:(R)-glycerate 3-phosphotransferase | H(+) + 3-phospho-D-glycerate + ADP <-> D-glycerate + ATP | intracellular | 2.7.1.31 | Mycsm_01517 or Mycsm_03907 | -
MNXR3604_i: (R)-Methylmalonyl-CoA CoA-carbonylmutase | succinyl-CoA(5-) <-> (R)-methylmalonyl-CoA(5-) | intracellular | 5.4.99.2 | Mycsm_02913 or Mycsm_02914 or Mycsm_04593 or Mycsm_04594 | -
MNXR3601_i: Methylmalonyl-CoA epimerase | (R)-methylmalonyl-CoA(5-) <-> (S)-methylmalonyl-CoA(5-) | intracellular | 5.1.99.1 | Mycsm_04633 | -
MNXR4384_i: Propanoyl-CoA:carbon-dioxide ligase (ADP-forming) | H(+) + (S)-methylmalonyl-CoA(5-) + ADP + phosphate <-> ATP + bicarbonate + propionyl-CoA(4-) | intracellular | 6.4.1.3 | Mycsm_01337 or Mycsm_05269 | -
MNXR61288_i: (2S)-ethylmalonyl-CoA epimerase | (2S)-ethylmalonyl-CoA <-> (S)-ethylmalonyl-CoA | intracellular | 5.1.99.1 | Mycsm_04633 | -
MNXR13127_i: D-Ribulose 1,5-bisphosphate oxygenase | 2 H(+) + 3-phospho-D-glycerate + 2-phosphonatoglycolate(3-) <-> D-ribulose 1,5-bisphosphate(4-) + dioxygen | intracellular | 4.1.1.-, 4.1.1.39 | Mycsm_02509 or Mycsm_03346 or Mycsm_03702 | -
MNXR1045_i: hydrogen-peroxide:hydrogen-peroxide oxidoreductase | 2 H2O + dioxygen <-> 2 hydrogen peroxide | intracellular | 1.11.1.21, 1.11.1.6 | Mycsm_02614 or Mycsm_03625 or Mycsm_03634 | -

Genes: Mycsm_02898, Mycsm_05438, Mycsm_05442, Mycsm_04390, Mycsm_04852, Mycsm_06391, Mycsm_04842, Mycsm_00198, Mycsm_02093, Mycsm_02106, Mycsm_03299, Mycsm_04462, Mycsm_04579, Mycsm_04632, Mycsm_05090, Mycsm_05286, Mycsm_05358, Mycsm_05492, Mycsm_05756, Mycsm_05808, Mycsm_05820, Mycsm_06602, Mycsm_06644, Mycsm_02448, Mycsm_03341, Mycsm_03353, Mycsm_03925, Mycsm_03932, Mycsm_04125, Mycsm_04248, Mycsm_04755, Mycsm_06041, Mycsm_01517, Mycsm_03907, Mycsm_03746, Mycsm_05067, Mycsm_03914, Mycsm_02913, Mycsm_02914, Mycsm_04593, Mycsm_04594, Mycsm_04633, Mycsm_01337, Mycsm_05269, Mycsm_03268, Mycsm_01515, Mycsm_04238, Mycsm_00523, Mycsm_03482, Mycsm_00616, Mycsm_02088, Mycsm_01496, Mycsm_06251, Mycsm_01498, Mycsm_01499, Mycsm_01500, Mycsm_01501, Mycsm_01513, Mycsm_03260, Mycsm_02614, Mycsm_03625, Mycsm_03634, Mycsm_02509, Mycsm_03346, Mycsm_03702